Microbial metabolism in diverse environments - Sphingomonas paucimobilis (part 2 of 2)
KEGG pathway spau01120
Organism: Sphingomonas paucimobilis (Prokaryotes > Bacteria > Alphaproteobacteria > Sphingomonas)
The steps and any description are KEGG's general ones. This genome's genes are matched to them by orthology.

## Further reactions
  Pyruvate <=> Acetyl-CoA. Pyruvate + CoA + NAD+ <=> Acetyl-CoA + CO2 + NADH + H+ (R00209, EC 1.2.1.104). Catalysed by pyruvate dehydrogenase E1 component subunit alpha: pdhA (DRN02_004285); pyruvate dehydrogenase E1 component subunit beta: DRN02_004280; dihydrolipoyl dehydrogenase: lpdA (DRN02_008205), lpdA (DRN02_016265); pyruvate dehydrogenase E2 component (dihydrolipoyllysine-residue acetyltransferase): DRN02_008220.
  Succinate semialdehyde <=> Succinate. Succinate semialdehyde + NAD+ + H2O <=> Succinate + NADH + H+ (R00713, EC 1.2.1.16). Catalysed by succinate-semialdehyde dehydrogenase / glutarate-semialdehyde dehydrogenase: DRN02_000925, DRN02_001735, DRN02_014175.
  Succinate semialdehyde <=> Succinate. Succinate semialdehyde + NADP+ + H2O <=> Succinate + NADPH + H+ (R00714, EC 1.2.1.16, 1.2.1.79). Catalysed by succinate-semialdehyde dehydrogenase / glutarate-semialdehyde dehydrogenase: DRN02_000925, DRN02_001735, DRN02_014175.
  (S)-3-Hydroxybutanoyl-CoA <=> Acetoacetyl-CoA. (S)-3-Hydroxybutanoyl-CoA + NADP+ <=> Acetoacetyl-CoA + NADPH + H+ (R01976, EC 1.1.1.157). Catalysed by 3-hydroxybutyryl-CoA dehydrogenase: DRN02_010920, DRN02_013165.
  L-Glutamate <=> L-Glutamine. 2 L-Glutamate + NADP+ <=> L-Glutamine + 2-Oxoglutarate + NADPH + H+ (R00114, EC 1.4.1.13). Catalysed by glutamate synthase (NADPH) large chain: gltB; glutamate synthase (NADPH) small chain: DRN02_012360.
  L-Glutamate <=> 2-Oxoglutarate. L-Glutamate + NAD+ + H2O <=> 2-Oxoglutarate + Ammonia + NADH + H+ (R00243, EC 1.4.1.2). Catalysed by glutamate dehydrogenase: DRN02_014505.
  2-Oxoglutarate <=> Succinyl-CoA. 2-Oxoglutarate + CoA + NAD+ <=> Succinyl-CoA + CO2 + NADH + H+ (R08549, EC 1.2.1.105). Catalysed by 2-oxoglutarate dehydrogenase E1 component: DRN02_016255; dihydrolipoyl dehydrogenase: lpdA; 2-oxoglutarate dehydrogenase E2 component (dihydrolipoamide succinyltransferase): odhB (DRN02_016260).
  L-Glutamate <=> L-Glutamyl-tRNA(Glu). tRNA(Glu) + L-Glutamate + ATP <=> L-Glutamyl-tRNA(Glu) + Diphosphate + AMP (R05578, EC 6.1.1.17). Catalysed by glutamyl-tRNA synthetase: DRN02_005685, DRN02_013350.
  (S)-4-Amino-5-oxopentanoate <=> 5-Aminolevulinate. 5-Aminolevulinate <=> (S)-4-Amino-5-oxopentanoate (R02272, EC 5.4.3.8). Catalysed by glutamate-1-semialdehyde 2,1-aminomutase: DRN02_017535.
  5-Aminolevulinate <=> Porphobilinogen. 2 5-Aminolevulinate <=> Porphobilinogen + 2 H2O (R00036, EC 4.2.1.24). Catalysed by porphobilinogen synthase: hemB (DRN02_002055).
  Porphobilinogen <=> Hydroxymethylbilane. 4 Porphobilinogen + H2O <=> Hydroxymethylbilane + 4 Ammonia (R00084, EC 2.5.1.61). Catalysed by hydroxymethylbilane synthase: DRN02_013285.
  Hydroxymethylbilane <=> Uroporphyrinogen III. Hydroxymethylbilane <=> Uroporphyrinogen III + H2O (R03165, EC 4.2.1.75). Catalysed by uroporphyrinogen-III synthase: DRN02_013290.
  Uroporphyrinogen III <=> Precorrin 2. 2 S-Adenosyl-L-methionine + Uroporphyrinogen III <=> 2 S-Adenosyl-L-homocysteine + Precorrin 2 (R03194, EC 2.1.1.107). Catalysed by uroporphyrin-III C-methyltransferase / precorrin-2 dehydrogenase / sirohydrochlorin ferrochelatase: DRN02_012180; uroporphyrin-III C-methyltransferase: cobA (DRN02_000420), cobA (DRN02_016925), cobA (DRN02_017330).
  Precorrin 2 <=> Sirohydrochlorin. Precorrin 2 + NAD+ <=> Sirohydrochlorin + NADH + H+ (R03947, EC 1.3.1.76). Catalysed by uroporphyrin-III C-methyltransferase / precorrin-2 dehydrogenase / sirohydrochlorin ferrochelatase: DRN02_012180.
  Isocitrate <=> Glyoxylate. Isocitrate <=> Succinate + Glyoxylate (R00479, EC 4.1.3.1). Catalysed by isocitrate/methylisocitrate lyase: aceA.
  3-Phospho-D-glycerate <=> 3-Phosphonooxypyruvate. 3-Phospho-D-glycerate + NAD+ <=> 3-Phosphonooxypyruvate + NADH + H+ (R01513, EC 1.1.1.95). Catalysed by D-3-phosphoglycerate dehydrogenase / 2-oxoglutarate reductase: DRN02_009395.
  D-Ribose 5-phosphate <=> 5-Phospho-alpha-D-ribose 1-diphosphate. ATP + D-Ribose 5-phosphate <=> AMP + 5-Phospho-alpha-D-ribose 1-diphosphate (R01049, EC 2.7.6.1). Catalysed by ribose-phosphate pyrophosphokinase: DRN02_013355.
  L-Serine <=> O-Acetyl-L-serine. L-Serine + Acetyl-CoA <=> O-Acetyl-L-serine + CoA (R00586, EC 2.3.1.30). Catalysed by serine O-acetyltransferase: DRN02_002910, DRN02_018110, DRN02_018305.
  Hydrogen sulfide + O-Acetyl-L-serine <=> Acetate + L-Cysteine. O-Acetyl-L-serine + Hydrogen sulfide <=> L-Cysteine + Acetate (R00897, EC 2.5.1.47). Catalysed by cysteine synthase: cysK (DRN02_004295), DRN02_008135.
  L-Serine <=> 5,10-Methylenetetrahydromethanopterin. L-Serine + 5,6,7,8-Tetrahydromethanopterin <=> 5,10-Methylenetetrahydromethanopterin + Glycine + H2O (R09099, EC 2.1.2.1). Catalysed by glycine hydroxymethyltransferase: DRN02_000790, DRN02_004570, DRN02_011455.
  2-Phospho-D-glycerate <=> 3-Phospho-D-glycerate (R01518, EC 5.4.2.11). Catalysed by 2,3-bisphosphoglycerate-dependent phosphoglycerate mutase: DRN02_011700.
  alpha-D-Glucose 6-phosphate <=> beta-D-Fructose 6-phosphate (R02740, EC 5.3.1.9). Catalysed by glucose-6-phosphate isomerase: DRN02_009505.
  Homogentisate <=> 4-Maleylacetoacetate. Homogentisate + Oxygen <=> 4-Maleylacetoacetate (R02519, EC 1.13.11.5). Catalysed by homogentisate 1,2-dioxygenase: DRN02_002780.
  4-Maleylacetoacetate <=> 4-Fumarylacetoacetate (R03181, EC 5.2.1.2). Catalysed by maleylacetoacetate isomerase: maiA (DRN02_002775).
  2,5-Dihydroxybenzoate <=> Maleylpyruvate. 2,5-Dihydroxybenzoate + Oxygen <=> Maleylpyruvate (R02656, EC 1.13.11.4). Catalysed by gentisate 1,2-dioxygenase: DRN02_014260.
  4-Hydroxybenzoate <=> 4-Hydroxybenzoyl-CoA. 4-Hydroxybenzoyl-CoA + H2O <=> 4-Hydroxybenzoate + CoA (R01301, EC 3.1.2.23). Catalysed by 4-hydroxybenzoyl-CoA thioesterase: DRN02_014250.
  Formaldehyde <=> Formate. Formaldehyde + NAD+ + H2O <=> Formate + NADH + H+ (R00604, EC 1.2.1.46). Catalysed by glutathione-independent formaldehyde dehydrogenase: fdhA (DRN02_000825).
  S-(Hydroxymethyl)glutathione <=> S-Formylglutathione. S-(Hydroxymethyl)glutathione + NAD+ <=> S-Formylglutathione + NADH + H+ (R06983, EC 1.1.1.284). Catalysed by S-(hydroxymethyl)glutathione dehydrogenase / alcohol dehydrogenase: DRN02_017570.
  S-Formylglutathione <=> Formate. S-Formylglutathione + H2O <=> Formate + Glutathione (R00527, EC 3.1.2.12). Catalysed by S-formylglutathione hydrolase: fghA (DRN02_017590).
  L-Aspartate 4-semialdehyde <=> (2S,4S)-4-Hydroxy-2,3,4,5-tetrahydrodipicolinate. L-Aspartate 4-semialdehyde + Pyruvate <=> (2S,4S)-4-Hydroxy-2,3,4,5-tetrahydrodipicolinate + H2O (R10147, EC 4.3.3.7). Catalysed by 4-hydroxy-tetrahydrodipicolinate synthase: DRN02_003730.
  3-Hydroxypimeloyl-CoA <=> 3-Oxopimeloyl-CoA. 3-Hydroxypimeloyl-CoA + NAD+ <=> 3-Oxopimeloyl-CoA + NADH + H+ (R05305, EC 1.1.1.35). Catalysed by 3-hydroxyacyl-CoA dehydrogenase: DRN02_006230.
  3-Oxopimeloyl-CoA <=> Glutaryl-CoA. 3-Oxopimeloyl-CoA + CoA <=> Glutaryl-CoA + Acetyl-CoA (R05586, EC 2.3.1.16). Catalysed by acetyl-CoA acyltransferase: DRN02_006235.
  Xanthine <=> Urate. Xanthine + NAD+ + H2O <=> Urate + NADH + H+ (R02103, EC 1.17.1.4). Catalysed by xanthine dehydrogenase YagR molybdenum-binding subunit: DRN02_004740, DRN02_016185; xanthine dehydrogenase YagS FAD-binding subunit: DRN02_004735, DRN02_016190; xanthine dehydrogenase YagT iron-sulfur-binding subunit: DRN02_004730, DRN02_016195.
  Ammonia <=> L-Glutamine. ATP + L-Glutamate + Ammonia <=> ADP + Orthophosphate + L-Glutamine (R00253, EC 6.3.1.2). Catalysed by glutamine synthetase: glnA (DRN02_001110).
  3'-Phosphoadenylyl sulfate <=> Adenylyl sulfate. 3'-Phosphoadenylyl sulfate + H2O <=> Adenylyl sulfate + Orthophosphate (R00508, EC 3.1.3.7). Catalysed by 3'(2'), 5'-bisphosphate nucleotidase: DRN02_002255.
  O-Succinyl-L-homoserine + Hydrogen sulfide <=> L-Homocysteine + Succinate (R01288, EC 2.5.1.-). Catalysed by O-succinylhomoserine sulfhydrylase: DRN02_016730.
  Hydrogen sulfide <=> Polysulfide. n Hydrogen sulfide + n Quinone <=> Polysulfide + n Hydroquinone (R10152, EC 1.8.5.4). Catalysed by sulfide:quinone oxidoreductase: DRN02_000630.
  Anthraniloyl-CoA <=> 2-Amino-5-oxocyclohex-1-enecarbonyl-CoA. Anthraniloyl-CoA + Oxygen + 2 NADH + 2 H+ <=> 2-Amino-5-oxocyclohex-1-enecarbonyl-CoA + H2O + 2 NAD+ (R03998, EC 1.14.13.40). Catalysed by anthraniloyl-CoA monooxygenase: DRN02_014160.
  Anthraniloyl-CoA <=> 2-Amino-5-oxocyclohex-1-enecarbonyl-CoA. Anthraniloyl-CoA + Oxygen + 2 NADPH + 2 H+ <=> 2-Amino-5-oxocyclohex-1-enecarbonyl-CoA + H2O + 2 NADP+ (R03999, EC 1.14.13.40). Catalysed by anthraniloyl-CoA monooxygenase: DRN02_014160.
  Thiosulfate <=> Sulfite. Thiosulfate + Cyanide ion <=> Sulfite + Thiocyanate (R01931, EC 2.8.1.1). Catalysed by thiosulfate/3-mercaptopyruvate sulfurtransferase: DRN02_010380.
  D-Glucose 1-phosphate <=> UDP-glucose. UTP + D-Glucose 1-phosphate <=> Diphosphate + UDP-glucose (R00289, EC 2.7.7.9). Catalysed by UTP--glucose-1-phosphate uridylyltransferase: galU (DRN02_018695).
  O-Phospho-L-serine <=> L-Serine. O-Phospho-L-serine + H2O <=> L-Serine + Orthophosphate (R00582, EC 3.1.3.3). Catalysed by phosphoserine phosphatase: serB (DRN02_017650).
  Ethanol <=> Acetaldehyde. Ethanol + NADP+ <=> Acetaldehyde + NADPH + H+ (R00746, EC 1.1.1.2). Catalysed by alcohol dehydrogenase (NADP+): DRN02_013845.
  Ethanol <=> Acetaldehyde. Ethanol + NAD+ <=> Acetaldehyde + NADH + H+ (R00754, EC 1.1.1.1). Catalysed by S-(hydroxymethyl)glutathione dehydrogenase / alcohol dehydrogenase: DRN02_017570; alcohol dehydrogenase, propanol-preferring: adhP (DRN02_000945), adhP (DRN02_002490).
  D-Fructose 1-phosphate <=> Glycerone phosphate. D-Fructose 1-phosphate <=> Glycerone phosphate + D-Glyceraldehyde (R02568, EC 4.1.2.13). Catalysed by fructose-bisphosphate aldolase, class I: DRN02_005855.
  alpha-D-Glucose <=> beta-D-Glucose (R01602, EC 5.1.3.3). Catalysed by aldose 1-epimerase: DRN02_015770.
  beta-D-Glucose <=> beta-D-Glucose 6-phosphate. ATP + beta-D-Glucose <=> ADP + beta-D-Glucose 6-phosphate (R01600, EC 2.7.1.2). Catalysed by glucokinase: glk (DRN02_001870).
  alpha-D-Glucose <=> alpha-D-Glucose 6-phosphate. ATP + alpha-D-Glucose <=> ADP + alpha-D-Glucose 6-phosphate (R01786, EC 2.7.1.2). Catalysed by glucokinase: glk.
  D-Glucose 1-phosphate <=> alpha-D-Glucose 6-phosphate (R00959, EC 5.4.2.2). Catalysed by phosphoglucomutase: DRN02_009745.
  Benzoyl phosphate <=> Benzoate. Benzoyl phosphate + H2O <=> Benzoate + Orthophosphate (R01421, EC 3.6.1.7). Catalysed by acylphosphatase: DRN02_013385.
  Pyridoxine <=> Pyridoxal. Pyridoxine + NADP+ <=> Pyridoxal + NADPH + H+ (R01708, EC 1.1.1.65). Catalysed by pyridoxine 4-dehydrogenase: DRN02_002595.
  Pyridoxamine <=> Pyridoxal. Pyridoxamine + H2O + Oxygen <=> Pyridoxal + Ammonia + Hydrogen peroxide (R01710, EC 1.4.3.5). Catalysed by pyridoxamine 5'-phosphate oxidase: pdxH (DRN02_009310).
  Pyridoxine <=> Pyridoxal. Pyridoxine + Oxygen <=> Pyridoxal + Hydrogen peroxide (R01711, EC 1.4.3.5). Catalysed by pyridoxamine 5'-phosphate oxidase: pdxH.
  L-Homoserine <=> O-Phospho-L-homoserine. ATP + L-Homoserine <=> ADP + O-Phospho-L-homoserine (R01771, EC 2.7.1.39). Catalysed by homoserine kinase type II: thrB (DRN02_008600).
  O-Phospho-L-homoserine <=> L-Threonine. O-Phospho-L-homoserine + H2O <=> L-Threonine + Orthophosphate (R01466, EC 4.2.3.1). Catalysed by threonine synthase: DRN02_010610, DRN02_013815.
  L-Threonine <=> Glycine. L-Threonine <=> Glycine + Acetaldehyde (R00751, EC 4.1.2.48). Catalysed by threonine aldolase: DRN02_012325, DRN02_014460.
  L-Homoserine <=> L-Aspartate 4-semialdehyde. L-Homoserine + NAD+ <=> L-Aspartate 4-semialdehyde + NADH + H+ (R01773, EC 1.1.1.3). Catalysed by homoserine dehydrogenase: DRN02_010295.
  L-Homoserine <=> L-Aspartate 4-semialdehyde. L-Homoserine + NADP+ <=> L-Aspartate 4-semialdehyde + NADPH + H+ (R01775, EC 1.1.1.3). Catalysed by homoserine dehydrogenase: DRN02_010295.
  L-Homoserine <=> O-Succinyl-L-homoserine. Succinyl-CoA + L-Homoserine <=> CoA + O-Succinyl-L-homoserine (R01777, EC 2.3.1.46). Catalysed by homoserine O-acetyltransferase/O-succinyltransferase: DRN02_013030.
  N-Succinyl-LL-2,6-diaminoheptanedioate <=> LL-2,6-Diaminoheptanedioate. N-Succinyl-LL-2,6-diaminoheptanedioate + H2O <=> Succinate + LL-2,6-Diaminoheptanedioate (R02734, EC 3.5.1.18). Catalysed by succinyl-diaminopimelate desuccinylase: DRN02_000045.
  LL-2,6-Diaminoheptanedioate <=> meso-2,6-Diaminoheptanedioate (R02735, EC 5.1.1.7). Catalysed by diaminopimelate epimerase: dapF (DRN02_014925).
  meso-2,6-Diaminoheptanedioate <=> L-Lysine. meso-2,6-Diaminoheptanedioate <=> L-Lysine + CO2 (R00451, EC 4.1.1.20). Catalysed by diaminopimelate decarboxylase: DRN02_006680, lysA (DRN02_012185).
  D-Fructose <=> D-Fructose 1-phosphate. Protein N(pi)-phospho-L-histidine + D-Fructose <=> Protein histidine + D-Fructose 1-phosphate (R03232, EC 2.7.1.202). Catalysed by fructose PTS system EIIBC or EIIC component: DRN02_017150.
  2-Carboxy-2,5-dihydro-5-oxofuran-2-acetate <=> 2-Oxo-2,3-dihydrofuran-5-acetate. 2-Carboxy-2,5-dihydro-5-oxofuran-2-acetate <=> 2-Oxo-2,3-dihydrofuran-5-acetate + CO2 (R03470, EC 4.1.1.44). Catalysed by 4-carboxymuconolactone decarboxylase: DRN02_014230.
  D-Allose 6-phosphate <=> D-Allulose 6-phosphate (R09030, EC 5.3.1.6). Catalysed by ribose 5-phosphate isomerase B: rpiB.
  7-Methyl-3-oxo-6-octenoyl-CoA <=> 5-Methylhex-4-enoyl-CoA + Acetyl-CoA. 7-Methyl-3-oxo-6-octenoyl-CoA + CoA <=> 5-Methylhex-4-enoyl-CoA + Acetyl-CoA (R08091, EC 2.3.1.16). Catalysed by acetyl-CoA acyltransferase: DRN02_006235.
  (2E)-5-Methylhexa-2,4-dienoyl-CoA <=> 3-Hydroxy-5-methylhex-4-enoyl-CoA. (2E)-5-Methylhexa-2,4-dienoyl-CoA + H2O <=> 3-Hydroxy-5-methylhex-4-enoyl-CoA (R08093, EC 4.2.1.17). Catalysed by enoyl-CoA hydratase: DRN02_010065.
  5-Methyl-3-oxo-4-hexenoyl-CoA <=> 3-Methylcrotonyl-CoA. 5-Methyl-3-oxo-4-hexenoyl-CoA + CoA <=> 3-Methylcrotonyl-CoA + Acetyl-CoA (R08095, EC 2.3.1.16). Catalysed by acetyl-CoA acyltransferase: DRN02_006235.
  O-Phospho-L-serine <=> 3-Phosphonooxypyruvate. O-Phospho-L-serine + 2-Oxoglutarate <=> 3-Phosphonooxypyruvate + L-Glutamate (R04173, EC 2.6.1.52). Catalysed by phosphoserine aminotransferase: DRN02_009400.
  2,3,4,5-Tetrahydrodipicolinate <=> (2S,4S)-4-Hydroxy-2,3,4,5-tetrahydrodipicolinate. 2,3,4,5-Tetrahydrodipicolinate + NAD+ + H2O <=> (2S,4S)-4-Hydroxy-2,3,4,5-tetrahydrodipicolinate + NADH + H+ (R04198, EC 1.17.1.8). Catalysed by 4-hydroxy-tetrahydrodipicolinate reductase: DRN02_009620.
  2,3,4,5-Tetrahydrodipicolinate <=> (2S,4S)-4-Hydroxy-2,3,4,5-tetrahydrodipicolinate. 2,3,4,5-Tetrahydrodipicolinate + NADP+ + H2O <=> (2S,4S)-4-Hydroxy-2,3,4,5-tetrahydrodipicolinate + NADPH + H+ (R04199, EC 1.17.1.8). Catalysed by 4-hydroxy-tetrahydrodipicolinate reductase: DRN02_009620.
  Protoanemonin <=> cis-Acetylacrylate. Protoanemonin + H2O <=> cis-Acetylacrylate (R05510, EC 3.1.1.45). Catalysed by carboxymethylenebutenolidase: DRN02_010600, DRN02_013590.
  2,3,4,5-Tetrahydrodipicolinate <=> N-Succinyl-2-L-amino-6-oxoheptanedioate. Succinyl-CoA + 2,3,4,5-Tetrahydrodipicolinate + H2O <=> CoA + N-Succinyl-2-L-amino-6-oxoheptanedioate (R04365, EC 2.3.1.117). Catalysed by 2,3,4,5-tetrahydropyridine-2,6-dicarboxylate N-succinyltransferase: dapD (DRN02_010545).
  N-Succinyl-LL-2,6-diaminoheptanedioate <=> N-Succinyl-2-L-amino-6-oxoheptanedioate. N-Succinyl-LL-2,6-diaminoheptanedioate + 2-Oxoglutarate <=> N-Succinyl-2-L-amino-6-oxoheptanedioate + L-Glutamate (R04475, EC 2.6.1.17). Catalysed by acetylornithine/N-succinyldiaminopimelate aminotransferase: DRN02_004610, DRN02_016755.
  cis-4-Carboxymethylenebut-2-en-4-olide <=> 2-Maleylacetate. cis-4-Carboxymethylenebut-2-en-4-olide + H2O <=> 2-Maleylacetate (R03893, EC 3.1.1.45). Catalysed by carboxymethylenebutenolidase: DRN02_010600, DRN02_013590.
  Parathion <=> Paraoxon. Parathion + [Reduced NADPH---hemoprotein reductase] + Oxygen <=> Paraoxon + [Oxidized NADPH---hemoprotein reductase] + Sulfur + H2O (R05259, EC 1.14.14.1). Catalysed by cytochrome P450 / NADPH-cytochrome P450 reductase: DRN02_009595.
  Chloroacetic acid <=> Glycolate. Chloroacetic acid + H2O <=> Glycolate + Hydrochloric acid (R05287, EC 3.8.1.2). Catalysed by 2-haloacid dehalogenase: DRN02_000725.
  trans-3-Chloro-2-propene-1-ol <=> trans-3-Chloroallyl aldehyde. trans-3-Chloro-2-propene-1-ol + NAD+ <=> trans-3-Chloroallyl aldehyde + NADH + H+ (R05233, EC 1.1.1.1). Catalysed by S-(hydroxymethyl)glutathione dehydrogenase / alcohol dehydrogenase: DRN02_017570; alcohol dehydrogenase, propanol-preferring: adhP.
  cis-3-Chloro-2-propene-1-ol <=> cis-3-Chloroallyl aldehyde. cis-3-Chloro-2-propene-1-ol + NAD+ <=> cis-3-Chloroallyl aldehyde + NADH + H+ (R05234, EC 1.1.1.1). Catalysed by S-(hydroxymethyl)glutathione dehydrogenase / alcohol dehydrogenase: DRN02_017570; alcohol dehydrogenase, propanol-preferring: adhP.
  Styrene <=> (S)-2-Phenyloxirane. Styrene + FADH2 + Oxygen <=> (S)-2-Phenyloxirane + FAD + H2O (R05488, EC 1.14.14.11). Catalysed by styrene monooxygenase: DRN02_010880.
  (S)-2-Phenyloxirane <=> Phenylacetaldehyde (R10697, EC 5.3.99.7). Catalysed by styrene-oxide isomerase: DRN02_010870.
  Phenylacetaldehyde <=> Phenylacetic acid. Phenylacetaldehyde + NAD+ + H2O <=> Phenylacetic acid + NADH + H+ (R02536, EC 1.2.1.39). Catalysed by phenylacetaldehyde dehydrogenase: DRN02_010895, DRN02_014190, DRN02_014320.
  Benzoylacetyl-CoA <=> Benzoyl-CoA. Benzoylacetyl-CoA + CoA <=> Benzoyl-CoA + Acetyl-CoA (R05506, EC 2.3.1.16). Catalysed by acetyl-CoA acyltransferase: DRN02_006235.
  Phenylpropanoate <=> cis-3-(Carboxy-ethyl)-3,5-cyclo-hexadiene-1,2-diol. Phenylpropanoate + Oxygen + NADH + H+ <=> cis-3-(Carboxy-ethyl)-3,5-cyclo-hexadiene-1,2-diol + NAD+ (R06782, EC 1.14.12.19). Catalysed by 3-phenylpropionate/trans-cinnamate dioxygenase ferredoxin reductase component: DRN02_006290.
  cis-2-Chloro-4-carboxymethylenebut-2-en-1,4-olide <=> 2-Chloromaleylacetate. cis-2-Chloro-4-carboxymethylenebut-2-en-1,4-olide + H2O <=> 2-Chloromaleylacetate (R05511, EC 3.1.1.45). Catalysed by carboxymethylenebutenolidase: DRN02_010600, DRN02_013590.
  trans-4-Carboxymethylenebut-2-en-4-olide <=> 2-Maleylacetate. trans-4-Carboxymethylenebut-2-en-4-olide + H2O <=> 2-Maleylacetate (R06838, EC 3.1.1.45). Catalysed by carboxymethylenebutenolidase: DRN02_010600, DRN02_013590.
  2,5-Dichloro-carboxymethylenebut-2-en-4-olide <=> 2,5-Dichloro-4-oxohex-2-enedioate. 2,5-Dichloro-carboxymethylenebut-2-en-4-olide + H2O <=> 2,5-Dichloro-4-oxohex-2-enedioate (R06835, EC 3.1.1.45). Catalysed by carboxymethylenebutenolidase: DRN02_010600, DRN02_013590.
  1-Hydroxymethylnaphthalene <=> 1-Naphthaldehyde. 1-Hydroxymethylnaphthalene + NAD+ <=> 1-Naphthaldehyde + NADH + H+ (R06917, EC 1.1.1.1). Catalysed by S-(hydroxymethyl)glutathione dehydrogenase / alcohol dehydrogenase: DRN02_017570; alcohol dehydrogenase, propanol-preferring: adhP.
  (2-Naphthyl)methanol <=> 2-Naphthaldehyde. (2-Naphthyl)methanol + NAD+ <=> 2-Naphthaldehyde + NADH + H+ (R06927, EC 1.1.1.1). Catalysed by S-(hydroxymethyl)glutathione dehydrogenase / alcohol dehydrogenase: DRN02_017570; alcohol dehydrogenase, propanol-preferring: adhP.
  Phenylacetonitrile <=> Phenylacetic acid. Phenylacetonitrile + 2 H2O <=> Phenylacetic acid + Ammonia (R07855, EC 3.5.5.1). Catalysed by nitrilase: DRN02_014265.
  Benzonitrile <=> Benzoate. Benzonitrile + 2 H2O <=> Benzoate + Ammonia (R05591, EC 3.5.5.1). Catalysed by nitrilase: DRN02_014265.
  Trinitrotoluene <=> 4-Hydroxylamino-2,6-dinitrotoluene. Trinitrotoluene + 2 NADPH + 2 H+ <=> 4-Hydroxylamino-2,6-dinitrotoluene + 2 NADP+ + H2O (R08014, EC 1.-.-.-). Catalysed by N-ethylmaleimide reductase: DRN02_012985.
  Trinitrotoluene <=> 4-Hydroxylamino-2,6-dinitrotoluene. Trinitrotoluene + 2 NADH + 2 H+ <=> 4-Hydroxylamino-2,6-dinitrotoluene + 2 NAD+ + H2O (R08017, EC 1.-.-.-). Catalysed by N-ethylmaleimide reductase: DRN02_012985.
  Trinitrotoluene <=> 2-Hydroxylamino-4,6-dinitrotoluene. Trinitrotoluene + 2 NADH + 2 H+ <=> 2-Hydroxylamino-4,6-dinitrotoluene + 2 NAD+ + H2O (R08042, EC 1.-.-.-). Catalysed by N-ethylmaleimide reductase: DRN02_012985.
  5-Fluoromuconolactone <=> 2-Maleylacetate. 5-Fluoromuconolactone + H2O <=> 2-Maleylacetate + Hydrofluoric acid (R08120, EC 3.1.1.45). Catalysed by carboxymethylenebutenolidase: DRN02_010600, DRN02_013590.
  4-Fluoromuconolactone <=> 2-Maleylacetate. 4-Fluoromuconolactone + H2O <=> 2-Maleylacetate + Hydrofluoric acid (R08121, EC 3.1.1.45). Catalysed by carboxymethylenebutenolidase: DRN02_010600, DRN02_013590.
  L-Fucose <=> L-Fucono-1,5-lactone. L-Fucose + NAD+ <=> L-Fucono-1,5-lactone + NADH + H+ (R08926, EC 1.1.1.122). Catalysed by D-threo-aldose 1-dehydrogenase: DRN02_018150.
  2-Dehydro-3-deoxy-L-fuconate <=> 2,4-Diketo-3-deoxy-L-fuconate. 2-Dehydro-3-deoxy-L-fuconate + NAD+ <=> 2,4-Diketo-3-deoxy-L-fuconate + NADH + H+ (R10690, EC 1.1.1.434). Catalysed by 2-dehydro-3-deoxy-L-fuconate 4-dehydrogenase: DRN02_018140.
  2,3,5-Trichlorodienelactone <=> 2,3,5-Trichloromaleylacetate. 2,3,5-Trichlorodienelactone + H2O <=> 2,3,5-Trichloromaleylacetate (R09136, EC 3.1.1.45). Catalysed by carboxymethylenebutenolidase: DRN02_010600, DRN02_013590.
  3-Chloro-2-methyldienelactone <=> 3-Chloro-2-methylmaleylacetate. 3-Chloro-2-methyldienelactone + H2O <=> 3-Chloro-2-methylmaleylacetate (R09220, EC 3.1.1.45). Catalysed by carboxymethylenebutenolidase: DRN02_010600, DRN02_013590.
  2-Chloro-5-methyl-cis-dienelactone <=> 2-Chloro-5-methylmaleylacetate. 2-Chloro-5-methyl-cis-dienelactone + H2O <=> 2-Chloro-5-methylmaleylacetate (R09222, EC 3.1.1.45). Catalysed by carboxymethylenebutenolidase: DRN02_010600, DRN02_013590.
  (R)-Lactate <=> Methylglyoxal. (R)-Lactate <=> Methylglyoxal + H2O (R09796, EC 4.2.1.130). Catalysed by D-lactate dehydratase / protein deglycase: hchA (DRN02_015890).
  Methanesulfonic acid <=> Sulfite. Methanesulfonic acid + Reduced FMN + Oxygen <=> FMN + Sulfite + H2O + Formaldehyde (R10206, EC 1.14.14.34, 1.14.14.5). Catalysed by FMN reductase: DRN02_015955.
  3,24-Dioxocholest-4-en-26-oyl-CoA <=> 3-Oxochol-4-en-24-oyl-CoA. 3,24-Dioxocholest-4-en-26-oyl-CoA + CoA <=> 3-Oxochol-4-en-24-oyl-CoA + Propanoyl-CoA (R13467, EC 2.3.1.16). Catalysed by acetyl-CoA acyltransferase: DRN02_006235.
  3,22-Dioxochol-4-en-24-oyl-CoA <=> 3-Oxopregnene-20-carboxyl-CoA. 3,22-Dioxochol-4-en-24-oyl-CoA + CoA <=> 3-Oxopregnene-20-carboxyl-CoA + Acetyl-CoA (R13471, EC 2.3.1.16). Catalysed by acetyl-CoA acyltransferase: DRN02_006235.
  3-[(3aS,4S,5R,7aS)-5-Hydroxy-7a-methyl-1-oxooctahydro-1H-inden-4-yl]-3-oxopropanoyl-CoA <=> (3aS,4S,5R,7aS)-5-Hydroxy-7a-methyl-1-oxooctahydro-1H-indene-4-carboxyl-CoA + Acetyl-CoA. 3-[(3aS,4S,5R,7aS)-5-Hydroxy-7a-methyl-1-oxooctahydro-1H-inden-4-yl]-3-oxopropanoyl-CoA + CoA <=> (3aS,4S,5R,7aS)-5-Hydroxy-7a-methyl-1-oxooctahydro-1H-indene-4-carboxyl-CoA + Acetyl-CoA (R13479, EC 2.3.1.16). Catalysed by acetyl-CoA acyltransferase: DRN02_006235.
  9-Carboxy-6-methyl-3,7-dioxononanoyl-CoA <=> 7-Carboxy-4-methyl-5-oxoheptanoyl-CoA. 9-Carboxy-6-methyl-3,7-dioxononanoyl-CoA + CoA <=> 7-Carboxy-4-methyl-5-oxoheptanoyl-CoA + Acetyl-CoA (R13483, EC 2.3.1.16). Catalysed by acetyl-CoA acyltransferase: DRN02_006235.

## Other genes on the map
  DRN02_009650: 2Fe-2S iron-sulfur cluster binding domain-containing protein [K04755]
  DRN02_018170: L-rhamnose mutarotase [K29028; EC 5.1.3.29]

## Modules complete in this genome
  Pentose phosphate pathway (Pentose phosphate cycle) (M00004)
  Pentose phosphate pathway, oxidative phase, glucose-6P => ribulose-5P (M00006)
  Pentose phosphate pathway, non-oxidative phase, fructose-6P => ribose-5P (M00007)
  Entner-Doudoroff pathway, glucose-6P => glyceraldehyde-3P + pyruvate (M00008)
  Assimilatory nitrate reduction, nitrate => ammonia (M00531)
  CAM (Crassulacean acid metabolism), dark (M00168)
  CAM (Crassulacean acid metabolism), light (M00169)
